AGORA2 Streptococcus pneumoniae GA49542: Inositol phosphate metabolism
Organism: Streptococcus pneumoniae GA49542
3 reactions and 1 gene.

reaction | equation | compartment | EC | gene rule | PMID
MI1PP: Myo-Inositol 1-Phosphatase | Water + 1D-myo-inositol 1-phosphate(2-) => myo-inositol + hydrogenphosphate | cytosol | 3.1.3.25 | CN72_RS09625 | -
MI3PP: Myo-Inositol 3-Phosphatase | Water + 1D-myo-inositol 3-phosphate(2-) => myo-inositol + hydrogenphosphate | cytosol | 3.1.3.25 | CN72_RS09625 | -
MI4PP: Myo-Inositol 4-Phosphatase | Water + 1D-myo-inositol 4-phosphate(2-) => myo-inositol + hydrogenphosphate | cytosol | 3.1.3.25 | CN72_RS09625 | -